Galactose metabolism in Lactobacillus sakei subsp sakei 23K
Subsystem of AGORA2 Lactobacillus sakei subsp sakei 23K, a genome-scale metabolic model of Lactobacillus sakei subsp sakei 23K, version 2.01. It holds 6 reactions and 7 genes.
Reactions are grouped by the subsystem they have in other AGORA2 strains.

- H2O + Lactose => D-Galactose + D-glucose in the cytoplasm. b-galactosidase (EC 3.2.1.23), encoded by 314315.21.peg.1680 or 314315.21.peg.1681.
- ATP + D-Galactose => ADP + D-galactopyranose 1-phosphate + H+ in the cytoplasm. Galactokinase (EC 2.7.1.6), encoded by 314315.21.peg.745.
- D-galactopyranose 1-phosphate + H+ + UTP <=> Diphosphate + UDP-D-galactose(2-) in the cytoplasm. Galactose-1-Phosphate Uridylyltransferase (EC 2.7.7.10, 2.7.7.64), encoded by 314315.21.peg.747.
- UDPglucose <=> UDP-D-galactose(2-) in the cytoplasm. UDPglucose 4-Epimerase (EC 5.1.3.2), encoded by 314315.21.peg.1249 or 314315.21.peg.746.
- D-galactopyranose 1-phosphate + UDPglucose <=> D-Glucose 1-phosphate + UDP-D-galactose(2-) in the cytoplasm. UDPglucose-Hexose-1-Phosphate Uridylyltransferase (EC 2.7.7.12), no gene assigned.
- D-Glucose 1-phosphate + H+ + UTP <=> Diphosphate + UDPglucose in the cytoplasm. UTP-Glucose-1-Phosphate Uridylyltransferase (EC 2.7.7.9), encoded by 314315.21.peg.1473.

Genes: 314315.21.peg.745, 314315.21.peg.747, 314315.21.peg.1473, 314315.21.peg.1680, 314315.21.peg.1681, 314315.21.peg.1249, 314315.21.peg.746